Phenylalanine metabolism in Lachnospiraceae bacterium 2 1 46FAA
Subsystem of AGORA2 Lachnospiraceae bacterium 2 1 46FAA, a genome-scale metabolic model of Lachnospiraceae bacterium 2 1 46FAA, version 2.01. It holds 10 reactions and 10 genes.
Reactions are grouped by the subsystem they have in other AGORA2 strains.

- D-Erythrose 4-phosphate + Water + Phosphoenolpyruvate -> 2-Dehydro-3-deoxy-D-arabino-heptonate 7-phosphate + hydrogenphosphate in the cytoplasm. 3-deoxy-D-arabino-heptulosonate 7-phosphate synthetase (EC 4.1.2.15), encoded by Lachnospiraceae_bacterium_2_1_46FAA__.RAST.CDS.426 and Lachnospiraceae_bacterium_2_1_46FAA__.RAST.CDS.26 and unknown gene.
- 2-Dehydro-3-deoxy-D-arabino-heptonate 7-phosphate -> 3-Dehydroquinate + hydrogenphosphate in the cytoplasm. 3-dehydroquinate synthase (EC 4.2.3.4), encoded by Lachnospiraceae_bacterium_2_1_46FAA__.RAST.CDS.427.
- 3-Dehydroquinate -> 3-Dehydroshikimate + Water in the cytoplasm. 3-dehydroquinate dehydratase, irreversible (EC 4.2.1.10), encoded by Lachnospiraceae_bacterium_2_1_46FAA__.RAST.CDS.428.
- 3-Dehydroshikimate + proton + Nicotinamide adenine dinucleotide phosphate - reduced <-> Nicotinamide adenine dinucleotide phosphate + Shikimate in the cytoplasm. shikimate dehydrogenase (EC 1.1.1.25), encoded by Lachnospiraceae_bacterium_2_1_46FAA__.RAST.CDS.429.
- ATP + Shikimate -> ADP + proton + Shikimate 5-phosphate in the cytoplasm. shikimate kinase (EC 2.7.1.71), encoded by Lachnospiraceae_bacterium_2_1_46FAA__.RAST.CDS.1717.
- Phosphoenolpyruvate + Shikimate 5-phosphate <-> 5-O-(1-Carboxyvinyl)-3-phosphoshikimate + hydrogenphosphate in the cytoplasm. 3-phosphoshikimate 1-carboxyvinyltransferase (EC 2.5.1.19), encoded by Lachnospiraceae_bacterium_2_1_46FAA__.RAST.CDS.45.
- 5-O-(1-Carboxyvinyl)-3-phosphoshikimate -> chorismate + hydrogenphosphate in the cytoplasm. chorismate synthase (EC 4.2.3.5), encoded by Lachnospiraceae_bacterium_2_1_46FAA__.RAST.CDS.1263.
- L-Arogenate + Oxaloacetate <-> L-aspartate + Prephenate in the cytoplasm. L-arogenate:2-oxoglutarate aminotransferase (EC 2.6.1.57), encoded by Lachnospiraceae_bacterium_2_1_46FAA__.RAST.CDS.1420.
- proton + Prephenate -> Carbon dioxide + Water + keto-phenylpyruvate in the cytoplasm. prephenate dehydratase (EC 4.2.1.51), encoded by Lachnospiraceae_bacterium_2_1_46FAA__.RAST.CDS.1230.
- 2-Oxoglutarate + L-phenylalanine <-> L-glutamate + keto-phenylpyruvate in the cytoplasm. Phenylalanine Transaminase (EC 2.6.1.1, 2.6.1.42, 2.6.1.5, 2.6.1.57, 2.6.1.58, 2.6.1.9), encoded by Lachnospiraceae_bacterium_2_1_46FAA__.RAST.CDS.1420.

Genes: Lachnospiraceae_bacterium_2_1_46FAA__.RAST.CDS.1263, Lachnospiraceae_bacterium_2_1_46FAA__.RAST.CDS.426, Lachnospiraceae_bacterium_2_1_46FAA__.RAST.CDS.26, Lachnospiraceae_bacterium_2_1_46FAA__.RAST.CDS.427, Lachnospiraceae_bacterium_2_1_46FAA__.RAST.CDS.428, Lachnospiraceae_bacterium_2_1_46FAA__.RAST.CDS.1420, Lachnospiraceae_bacterium_2_1_46FAA__.RAST.CDS.1230, Lachnospiraceae_bacterium_2_1_46FAA__.RAST.CDS.45, Lachnospiraceae_bacterium_2_1_46FAA__.RAST.CDS.429, Lachnospiraceae_bacterium_2_1_46FAA__.RAST.CDS.1717